One subsystem of ModelinRefCondition_mgdg181_9_c (bgoli/cbmpy-dev), a genome-scale metabolic model of an organism or community that the file does not name: 7 reactions.
The model file names no subsystems; reactions are grouped by the subsystem or pathway that their identifiers have in BiGG, VMH, KEGG or MetaCyc, so a group may be only a fragment of its pathway.

1. isocitrate dehydrogenase (NADP)
   NADP+ + Isocitrate -> CO2 + NADPH + 2-Oxoglutarate  (cytosol)

2. 2 oxoglutarate decarboxylase, EC 4.1.1.71
   2-Oxoglutarate + H+ -> CO2 + Succinic semialdehyde  (cytosol)

3. Succinate dehydrogenase, EC 1.3.5.1
   Succinate [cytosol] + FAD [cytosol] <-> FADH2 [extracellular space] + Fumarate [cytosol]

4. fumarase, EC 4.2.1.2
   H2O + Fumarate <-> L-Malate  (cytosol)

5. malate dehydrogenase, EC 1.1.1.299, 1.1.1.37
   NAD+ + L-Malate <-> H+ + NADH + Oxaloacetate  (cytosol)

6. citrate synthase, EC 2.3.3.1, 2.3.3.16, 2.3.3.3
   H2O + Acetyl-CoA + Oxaloacetate -> H+ + CoA + Citrate  (cytosol)

7. succinyl-CoA synthetase (ADP-forming), EC 6.2.1.5
   ATP + CoA + Succinate <-> ADP + Phosphate + Succinyl-CoA  (cytosol)

Subsystem: Citric Acid Cycle